Propanoate metabolism in Staphylococcus aureus M1037
Subsystem of AGORA2 Staphylococcus aureus M1037, a genome-scale metabolic model of Staphylococcus aureus M1037, version 2.01. It holds 5 reactions and 7 genes.

- Acetoacetate + ATP + CoA -> Acetoacetyl-CoA + AMP + Diphosphate in the cytosol. Acetoacetyl Coenzyme A:Acetate Coa-Transferase (EC 6.2.1.16), encoded by (U5A_RS04695 or U5A_RS06585 or U5A_RS04965) and unknown gene. Rhea 16120; KEGG R01357; MetaNetX MNXR95136.
- 2-Oxobutanoate + CoA -> Formate + Propanoyl-CoA in the cytosol. 2-Oxobutanoate formate lyase (EC 2.3.1.54), encoded by U5A_RS04925. MetaNetX MNXR3938.
- phosphate + Propanoyl-CoA -> CoA + Propanoyl phosphate in the cytosol. Phosphate acetyltransferase (EC 2.3.1.8), encoded by U5A_RS06650. MetaNetX MNXR4501.
- ADP + Propanoyl phosphate <-> ATP + Propionate in the cytosol. Propionate kinase (EC 2.7.2.1), encoded by U5A_RS11965. MetaNetX MNXR4375.
- ATP + CoA + Propionate -> ADP + phosphate + Propanoyl-CoA in the cytosol. Acetate Coenzyme A Ligase (ADP-Forming) (EC 6.2.1.13), encoded by unknown gene and U5A_RS12075. MetaNetX MNXR95221.

Genes: U5A_RS04695, U5A_RS06585, U5A_RS04965, U5A_RS12075, U5A_RS04925, U5A_RS11965, U5A_RS06650